Organism: Saccharomyces cerevisiae S288C
Source: YMDB

Proteins
Probable 1-acyl-sn-glycerol-3-phosphate acyltransferase (SLC1, YDL052C, P33333); Glycerol-3-phosphate O-acyltransferase 1 (GPT1, YBL011W, P32784); Glycerol-3-phosphate O-acyltransferase 2 (GPT2, YKR067W, P36148); Lysophospholipid acyltransferase (ALE1, YOR175C, Q08548); CDP-diacylglycerol--glycerol-3-phosphate 3-phosphatidyltransferase (PGS1, YCL004W, P25578); Phosphatidate cytidylyltransferase (CDS1, YBR029C, P38221); Cardiolipin synthase (CRD1, YDL142C, Q07560); Lipase 5 (TGL5, YOR081C, Q12043); Lipase 4 (TGL4, YKR089C, P36165); Phosphatidylglycerophosphatase GEP4, mitochondrial (GEP4, YHR100C, P38812); Taz1p (N1NWI7); Cld1p (N1P9W4); Mitochondrial distribution and morphology protein 35 (MDM35, YKL053C-A, O60200); Mitochondrial distribution and morphology protein 10 (MDM10, YAL010C, P18409); Maintenance of mitochondrial morphology protein 1 (MMM1, YLL006W, P41800); Mitochondrial distribution and morphology protein 34 (MDM34, YGL219C, P53083); Phosphatidate cytidylyltransferase, mitochondrial (TAM41, YGR046W, P53230); Protein UPS1, mitochondrial (UPS1, YLR193C, Q05776); Lysophosphatidic acid:oleoyl-CoA acyltransferase 1 (LOA1, YPR139C, Q06508); Mitochondrial distribution and morphology protein 12 (MDM12, YOL009C, Q92328)

Metabolites
Coenzyme A; Glycerol 3-phosphate; Pyrophosphate; LPA(16:0/0:0); Cytidine triphosphate; Palmityl-CoA; Dihydroxyacetone phosphate; Cytidine monophosphate; NADPH; NADP; hexadec-2-enoyl-CoA; palmitoyl-CoA; hydron; water; phosphate; PA(16:0/16:0); PA(16:0/16:1(9Z)); CL(16:0/16:0/18:1(11Z)/22:0); 1-MLCL(0:0/16:0/16:0/16:0); 2-MLCL(16:0/16:0/16:0/0:0); CDP-DG(16:0/16:0); CDP-DG(18:1(11Z)/22:0); PGP(16:0/16:0); PG(16:0/16:0); Glycerone phosphate

Reactions of these enzymes among the pathway's metabolites
1. PA(16:0/16:0) + hydron + Cytidine triphosphate => Pyrophosphate + CDP-DG(16:0/16:0); enzyme: Phosphatidate cytidylyltransferase (CDS1), Phosphatidate cytidylyltransferase, mitochondrial (TAM41)
2. CDP-DG(16:0/16:0) + Glycerol 3-phosphate => PGP(16:0/16:0) + hydron + Cytidine monophosphate; enzyme: CDP-diacylglycerol--glycerol-3-phosphate 3-phosphatidyltransferase (PGS1)
3. PGP(16:0/16:0) + water => phosphate + PG(16:0/16:0); enzyme: Phosphatidylglycerophosphatase GEP4, mitochondrial (GEP4)
4. PG(16:0/16:0) + CDP-DG(18:1(11Z)/22:0) => Cytidine monophosphate + Hydrogen Ion + CL(16:0/16:0/18:1(11Z)/22:0); enzyme: Cardiolipin synthase (CRD1)
5. CL(16:0/16:0/18:1(11Z)/22:0) => 1-MLCL(0:0/16:0/16:0/16:0); enzyme: Cld1p (N1P9W4)
6. 2-MLCL(16:0/16:0/16:0/0:0) => CL(16:0/16:0/18:1(11Z)/22:0); enzyme: Taz1p (N1NWI7)

Pathway: Cardiolipin Biosynthesis CL(16:0/16:0/18:1(11Z)/22:0) (PW012449)